One subsystem of AGORA2 Helicobacter pylori J99, a genome-scale metabolic model of Helicobacter pylori J99, version 2.01: 11 reactions and 10 genes.
Reactions are grouped by the subsystem they have in other AGORA2 strains.

1. acyl-carrier protein synthase, EC 2.7.8.7
   apoprotein + CoA → acyl carrier protein + H+ + adenosine 3,5-bismonophosphate(4-)  (cytoplasm)
   Genes: YH61_RS01050

2. 3-methyl-2-oxobutanoate hydroxymethyltransferase, EC 2.1.2.11
   3-methyl-2-oxobutanoate + H2O + 5,10-Methylenetetrahydrofolate → 2-Dehydropantoate + 5,6,7,8-Tetrahydrofolate  (cytoplasm)
   Genes: 85963.7.405.peg

3. 2 dehydropantoate 2 reductase, EC 1.1.1.169
   2-Dehydropantoate + H+ + NADPH ⇌ NADP+ + (R)-Pantoate  (cytoplasm)
   Genes: YH61_RS03270 or WP_001207810.1

4. pantothenate synthase, EC 6.3.2.1
   beta-alanine + ATP + (R)-Pantoate → AMP + H+ + (R)-Pantothenate + Diphosphate  (cytoplasm)
   Genes: 85963.7.6.peg

5. Pantothenate Kinase, EC 2.7.1.33
   ATP + (R)-Pantothenate → D-4-Phosphopantothenate + ADP + H+  (cytoplasm)
   Genes: 85963.7.868_9.peg

6. Phosphopantothenate-Cysteine Ligase, EC 6.3.2.-, 6.3.2.5
   D-4-Phosphopantothenate + ATP + L-cysteine → N-((R)-4-Phosphopantothenoyl)-L-cysteine + AMP + H+ + Diphosphate  (cytoplasm)
   Genes: YH61_RS00870

7. Phosphopantothenoylcysteine Decarboxylase, EC 4.1.1.36
   N-((R)-4-Phosphopantothenoyl)-L-cysteine + H+ → CO2 + Pantetheine 4-phosphate  (cytoplasm)
   Genes: 85963.7.850.peg

8. Phosphopantetheine Adenylyltransferase (Ec 2.7.7.3)
   ATP + H+ + Pantetheine 4-phosphate → Dephospho-CoA + Diphosphate  (cytoplasm)
   Genes: 85963.7.1487_15.peg

9. Dephospho Coenzyme A Kinase, EC 2.7.1.24
   ATP + Dephospho-CoA → ADP + CoA + H+  (cytoplasm)
   Genes: 85963.7.838_12.peg

10. ATP:Pantothenate 4-Phosphotransferase, EC 2.7.1.33
   ATP + pantetheine ⇌ ADP + H+ + Pantetheine 4-phosphate  (cytoplasm)
   Genes: 85963.7.868_9.peg

11. (R)-4-Phosphopantothenate:L-Cysteine Ligase Ec:6.3.2.5
   D-4-Phosphopantothenate + CTP + L-cysteine → N-((R)-4-Phosphopantothenoyl)-L-cysteine + CMP + H+ + Diphosphate  (cytoplasm)
   Genes: 85963.7.850.peg

Genes: YH61_RS01050, 85963.7.838_12.peg, YH61_RS03270, WP_001207810.1, 85963.7.405.peg, 85963.7.6.peg, 85963.7.868_9.peg, 85963.7.850.peg, YH61_RS00870, 85963.7.1487_15.peg

Subsystem: CoA synthesis